Pichia pastoris genome-scale metabolic model (pkocabas80/iPichia2): Arginine and proline metabolism
Organism: Komagataella pastoris
6 reactions and 3 genes.

reaction | equation | compartment | EC | gene rule | PMID
ACODA: acetylornithine deacetylase | H2O + n-acetylornithine → acetate + ornithine | cytosol | 3.5.1.14 | - | - Closed in the default model.
DDPGA: 2-dehydro-3-deoxy-phosphogluconate aldolase | 4-hydroxy-2-oxoglutarate → pyruvate + glyoxylate | cytosol | 4.1.3.16 | - | -
P5CRm: pyrroline-5-carboxylate reductase (m) | 2 h+ + NADH + 1-pyrroline-5-carboxylate → nad+ + l-proline | cytosol | 1.5.1.2 | PAS_chr4_0398 or PAS_chr3_0017 | -
PROAKGOX1r: L-Proline,2-oxoglutarate:oxygen oxidoreductase (4-hydroxylating) (ER) | 2-oxoglutarate + oxygen + l-proline ⇌ CO2 + succinate + trans-4-hydroxy-l-proline | cytosol | 1.14.11.2 | - | -
PUTA3: puta3 | H2O + nad+ + l-glutamate 5-semialdehyde ⇌ 2 h+ + NADH + l-glutamate | mitochondria | 1.2.1.88 | PAS_chr2-2_0496 | -
G5SADsm: L-glutamate 5-semialdehyde dehydratase (spontaneous) | l-glutamate 5-semialdehyde ⇌ H2O + h+ + 1-pyrroline-5-carboxylate | mitochondria | - | - | -